One subsystem of F2R14 (sirno/niche_expansion_data), a genome-scale metabolic model of an organism or community that the file does not name: 16 reactions and 7 genes.
The model file names no subsystems; reactions are grouped by the subsystem or pathway that their identifiers have in BiGG, VMH, KEGG or MetaCyc, so a group may be only a fragment of its pathway.

- L-Lysine + O2 → CO2 + H+ + H2O + 5-Aminopentanamide in the cytosol. Lysine oxygenase (EC 1.13.12.2), no gene assigned.
- H2O + 5-Aminopentanamide → 5-Aminopentanoate + Ammonia in the cytosol. APENTAMAH (EC 3.5.1.30), no gene assigned.
- 2-Oxoglutarate + 5-Aminopentanoate ⇌ L-Glutamate + 5-Oxopentanoate in the cytosol. 5-aminopentanoate:2-oxoglutarate aminotransferase (EC 2.6.1.48), no gene assigned.
- L-Glutamate + 2 Oxoadipate ⇌ 2-Oxoglutarate + L 2 Aminoadipate in the cytosol. 2 aminoadipate transaminase (EC 2.6.1.39), no gene assigned.
- 2-Oxoglutarate + D-Lysine ⇌ D-Glutamate + 6-Amino-2-oxohexanoate in the cytosol. D Lysine2 oxoglutarate aminotransferase, no gene assigned.
- 6-Amino-2-oxohexanoate ⇌ H2O + Delta1-Piperideine-2-carboxylate in the cytosol. PPD2CSPp spontaneous cyclization reaction, no gene assigned.
- H+ + NADPH + Delta1-Piperideine-2-carboxylate → NADP+ + L-Pipecolate in the cytosol. L PipecolateNADP 2 oxidoreductase (EC 1.5.1.21), no gene assigned.
- O2 + L-Pipecolate → H+ + Hydrogen peroxide + 2,3,4,5-Tetrahydropyridine-2-carboxylate in the cytosol. L Pipecolateoxygen 1 6 oxidoreductase (EC 1.5.3.7), encoded by SEED_fig_6666666_304703_peg_558.
- H+ + H2O + 2,3,4,5-Tetrahydropyridine-2-carboxylate ⇌ L 2 Aminoadipate 6 semialdehyde in the cytosol. AAPSAS (EC 1.2.1.31, 1.4.1.18), no gene assigned.
- H2O + NAD+ + L 2 Aminoadipate 6 semialdehyde → 2 H+ + NADH + L 2 Aminoadipate in the cytosol. L-aminoadipate-semialdehyde dehydrogenase (NADH) (EC 1.2.1.31), no gene assigned.
- H2O + NAD+ + 5-Oxopentanoate → 2 H+ + NADH + Glutarate in the cytosol. Glutarate-semialdehyde:NAD+ oxidoreductase (EC 1.2.1.20), encoded by SEED_fig_6666666_304703_peg_1088 or SEED_fig_6666666_304703_peg_725.
- ATP + CoA + Glutarate → ADP + Phosphate + Glutaryl-CoA in the cytosol. Glutaryl-CoA synthetase (EC 6.2.1.6), encoded by SEED_fig_6666666_304703_peg_1825.
- FAD + H+ + Glutaryl-CoA → Crotonoyl-CoA + CO2 + FADH2 in the cytosol. Glutaryl-CoA dehydrogenase (citosol) (EC 1.3.99.7), encoded by SEED_fig_6666666_304703_peg_346.
- L-Lysine ⇌ D-Lysine in the cytosol. Lysine racemase (EC 5.1.1.9), no gene assigned.
- H+ + 2 Oxoadipate + Lipoamide → CO2 + S-Glutaryldihydrolipoamide in the cytosol. 2 Oxoadipatelipoamde 2 oxidoreductase decarboxylating and acceptor succinylating (EC 1.2.4.2), encoded by SEED_fig_6666666_304703_peg_1822.
- CoA + S-Glutaryldihydrolipoamide → Dihydrolipoamide + Glutaryl-CoA in the cytosol. Glutaryl CoAdihydrolipoamide S succinyltransferase (EC 2.3.1.61), encoded by SEED_fig_6666666_304703_peg_1823.

Genes: SEED_fig_6666666_304703_peg_1825, SEED_fig_6666666_304703_peg_1823, SEED_fig_6666666_304703_peg_346, SEED_fig_6666666_304703_peg_558, SEED_fig_6666666_304703_peg_1822, SEED_fig_6666666_304703_peg_1088, SEED_fig_6666666_304703_peg_725

Subsystem: Lysine metabolism